Fatty Acid Degradation in an organism or community that the file does not name
Subsystem of SRR9275128.asm1 (Gibbons-Lab/2021_microbiome_course_data), a genome-scale metabolic model of an organism or community that the file does not name. It holds 6 reactions and 7 genes.
The model file names no subsystems; reactions are grouped by the subsystem or pathway that their identifiers have in BiGG, VMH, KEGG or MetaCyc, so a group may be only a fragment of its pathway.

- Crotonoyl-CoA + H+ + NADH => Butanoyl-CoA + NAD+ in the cytosol. Acyl-CoA dehydrogenase (butanoyl-CoA) (EC 1.3.1.44, 1.3.1.9, 1.3.99.2), encoded by k141_130_58.
- H+ + Trans-Hex-2-enoyl-CoA + NADH <=> Hexanoyl-CoA (n-C6:0CoA) + NAD+ in the cytosol. Acyl-CoA dehydrogenase (hexanoyl-CoA) (EC 1.3.1.44), encoded by k141_130_58.
- NAD+ + Octanoyl-CoA (n-C8:0CoA) <=> H+ + NADH + Trans-Oct-2-enoyl-CoA in the cytosol. Acyl-CoA dehydrogenase (octanoyl-CoA) (EC 1.3.99.3), encoded by k141_130_58.
- ATP + CoA + Tetradecanoate (n-C14:0) => AMP + Diphosphate + Tetradecanoyl-CoA (n-C14:0CoA) in the cytosol. Fatty acid  CoA ligase  tetradecanoate, encoded by k141_146_150 or k141_149_18 or k141_28_77 or k141_42_16 or k141_42_47.
- NAD+ + Tetradecanoyl-CoA (n-C14:0CoA) <=> H+ + NADH + Trans-Tetradec-2-enoyl-CoA in the cytosol. Acyl-CoA dehydrogenase (tetradecanoyl-CoA) (EC 1.3.99.3), encoded by k141_130_58.
- (S)-3-Hydroxybutanoyl-CoA + 4 H+ => Crotonyl-CoA + H2O in the cytosol. HBCH, encoded by k141_39_59.

Genes: k141_130_58, k141_146_150, k141_149_18, k141_28_77, k141_42_16, k141_42_47, k141_39_59